De Novo Triacylglycerol Biosynthesis TG(18:3(6Z,9Z,12Z)/20:3(8Z,11Z,14Z)/20:3(8Z,11Z,14Z)) (SMP0091003, PW092023)

Organism: Rattus norvegicus
Category: Metabolic

Steps:
1. NADH + Dihydroxyacetone phosphate + Hydrogen Ion => NAD + Glycerol 3-phosphate; catalyst: Glycerol-3-phosphate dehydrogenase [NAD(+)], cytoplasmic (Gpd1l)
2. gamma-Linolenoyl-CoA + Glycerol 3-phosphate => Coenzyme A + LPA(18:3(6Z,9Z,12Z)/0:0); catalyst: Glycerol-3-phosphate acyltransferase 2, mitochondrial (Gpat2)
3. Transport: LPA(18:3(6Z,9Z,12Z)/0:0) [Mitochondrial Outer Membrane] => LPA(18:3(6Z,9Z,12Z)/0:0) [Endoplasmic Reticulum Membrane]
4. Dihomo-gamma-Linolenoyl-CoA + LPA(18:3(6Z,9Z,12Z)/0:0) => Coenzyme A + PA(18:3(6Z,9Z,12Z)/20:3(8Z,11Z,14Z)); catalyst: 1-acylglycerol-3-phosphate O-acyltransferase 1
5. PA(18:3(6Z,9Z,12Z)/20:3(8Z,11Z,14Z)) + Water => DG(18:3(6Z,9Z,12Z)/20:3(8Z,11Z,14Z)/0:0) + Phosphate; catalyst: Lipin 2
6. Dihomo-gamma-Linolenoyl-CoA + DG(18:3(6Z,9Z,12Z)/20:3(8Z,11Z,14Z)/0:0) => Coenzyme A + TG(18:3(6Z,9Z,12Z)/20:3(8Z,11Z,14Z)/20:3(8Z,11Z,14Z)); catalyst: Diacylglycerol O-acyltransferase (Dgat1)

Linked pathways:
Glycolysis via Dihydroxyacetone phosphate

Proteins:
Glycerol-3-phosphate dehydrogenase [NAD(+)] (Gpd1l, D3ZAP9); Glycerol-3-phosphate acyltransferase 2, mitochondrial (Gpat2, D3ZI76); 1-acylglycerol-3-phosphate O-acyltransferase 1; Lipin 2; Diacylglycerol O-acyltransferase 1 (Dgat1, Q9ERM3)

Metabolites:
Coenzyme A; DG(18:3(6Z,9Z,12Z)/20:3(8Z,11Z,14Z)/0:0); Dihomo-gamma-Linolenoyl-CoA; Dihydroxyacetone phosphate; Glycerol 3-phosphate; Hydrogen Ion; LPA(18:3(6Z,9Z,12Z)/0:0); NAD; NADH; PA(18:3(6Z,9Z,12Z)/20:3(8Z,11Z,14Z)); Phosphate; TG(18:3(6Z,9Z,12Z)/20:3(8Z,11Z,14Z)/20:3(8Z,11Z,14Z)); Water; gamma-Linolenoyl-CoA

Summary:
A triglyceride (TG, triacylglycerol, TAG, or triacylglyceride) is an ester derived from glycerol and three fatty acids. Triglycerides are the main constituents of body fat in humans and other animals, as well as vegetable fat. They are also present in the blood to enable the bidirectional transference of adipose fat and blood glucose from the liver, and are a major component of human skin oils (Wikipedia). De novo biosynthesis of triglycerides is also known as the phosphatidic acid pathway, and it is mainly associated with the liver and adipose tissue. All membrane-localized enzymes are coloured dark green in the image. First, dihydroxyacetone phosphate (or glycerone phosphate) from glycolysis is used by the cytosolic enzyme glycerol-3-phosphate dehydrogenase [NAD(+)] to synthesize sn-glycerol 3-phosphate. Second, the mitochondrial outer membrane enzyme glycerol-3-phosphate acyltransferase esterifies an acyl-group to the sn-1 position of sn-glycerol 3-phosphate to form 1-acyl-sn-glycerol 3-phosphate (lysophosphatidic acid or LPA). The next three steps are localized to the endoplasmic reticulum membrane. The enzyme 1-acyl-sn-glycerol-3-phosphate acyltransferase converts LPA into phosphatidic acid (1,2-diacyl-sn-glycerol 3-phosphate) by esterifying an acyl-group to the sn-2 position of the glycerol backbone. Next, magnesium-dependent phosphatidate phosphatase catalyzes the conversion of phosphatidic acid into diacylglycerol. Last, the enzyme diacylglycerol O-acyltransferase synthesizes triacylglycerol from diacylglycerol and a fatty acyl-CoA.